Phenylalanine, tyrosine and tryptophan biosynthesis in Escherichia coli 'BL21-Gold(DE3)pLysS AG'
Subsystem of Path2Models BMID000000141637, a genome-scale metabolic model of Escherichia coli 'BL21-Gold(DE3)pLysS AG'. It holds 33 reactions and 21 genes.
The model assigns no subsystems; reactions are grouped by the KEGG pathway of their KEGG reaction, so a group may be only a fragment of its pathway. Arrows are two-way because the pipeline did not curate directions.

reaction | equation | compartment | EC | gene rule | PMID
L-serine hydro-lyase [adding 1-C-(indol-3-yl)glycerol 3-phosphate; L-tryptophan and glyceraldehyde-3-phosphate-forming] | H2O + D-glyceraldehyde 3-phosphate + L-tryptophan zwitterion <-> L-serine + (1S,2R)-1-C-(indol-3-yl)glycerol 3-phosphate(2-) | intracellular | 4.2.1.20 | ECBD_2361 or ECBD_2362 | -
(1S,2R)-1-C-(indol-3-yl)glycerol 3-phosphate D-glyceraldehyde-3-phosphate-lyase | indole + D-glyceraldehyde 3-phosphate <-> (1S,2R)-1-C-(indol-3-yl)glycerol 3-phosphate(2-) | intracellular | 4.1.2.8, 4.2.1.20 | ECBD_2362 | -
1-(2-Carboxyphenylamino)-1-deoxy-D-ribulose-5-phosphate carboxy-lyase(cyclizing) | H(+) + 1-(2-carboxylatophenylamino)-1-deoxy-D-ribulose 5-phosphate(3-) <-> CO(2) + H2O + (1S,2R)-1-C-(indol-3-yl)glycerol 3-phosphate(2-) | intracellular | 4.1.1.48 | ECBD_2360 | -
prephenate hydro-lyase (decarboxylating; phenylpyruvate-forming) | H(+) + prephenate <-> CO(2) + H2O + keto-phenylpyruvate | intracellular | 1.3.1.12, 4.2.1.51, 4.2.1.91 | ECBD_1087 | -
L-arogenate hydro-lyase (decarboxylating; L-phenylalanine-forming) | H(+) + L-arogenate(1-) <-> CO(2) + H2O + L-phenylalanine | intracellular | 4.2.1.51, 4.2.1.91 | ECBD_1087 | -
Prephenate:NAD+ oxidoreductase(decarboxylating) | prephenate + NAD(+) <-> NADH(2-) + CO(2) + 3-(4-hydroxyphenyl)pyruvate | intracellular | 1.3.1.12, 1.3.1.43, 1.3.1.52 | ECBD_1086 | -
L-tyrosine:2-oxoglutarate aminotransferase | 2-oxoglutarate + L-tyrosine zwitterion <-> 3-(4-hydroxyphenyl)pyruvate + L-glutamate | intracellular | 2.6.1.1, 2.6.1.5, 2.6.1.57, 2.6.1.9 | ECBD_2667 or ECBD_1638 or ECBD_3979 | -
Prephenate:NADP+ oxidoreductase(decarboxylating) | CO(2) + 3-(4-hydroxyphenyl)pyruvate + NADPH <-> NADP(+) + prephenate | intracellular | 1.3.1.13, 1.3.1.43 | ECBD_1086 | -
Shikimate:NADP+ 3-oxidoreductase | H(+) + NADPH + 3-Dehydroshikimate <-> NADP(+) + shikimate | intracellular | 1.1.1.25, 1.1.1.282 | ECBD_1954 or ECBD_0470 | -
L-quinate:NADP+ 3-oxidoreductase | H(+) + (-)-3-dehydroquinate + NADPH <-> (-)-quinate + NADP(+) | intracellular | 1.1.1.282 | ECBD_1954 | -
L-quinate:NAD+ 3-oxidoreductase | H(+) + NADH(2-) + (-)-3-dehydroquinate <-> (-)-quinate + NAD(+) | intracellular | 1.1.1.24, 1.1.1.282 | ECBD_1954 | -
shikimate:NAD+ 3-oxidoreductase | H(+) + NADH(2-) + 3-Dehydroshikimate <-> shikimate + NAD(+) | intracellular | 1.1.1.-, 1.1.1.25, 1.1.1.282 | ECBD_1954 or ECBD_0470 | -
L-phenylalanine:NAD+ oxidoreductase (deaminating) | H2O + NAD(+) + L-phenylalanine <-> H(+) + NADH(2-) + NH4(+) + keto-phenylpyruvate | intracellular | 1.4.1.20, 1.4.1.9 | ECBD_1638 or ECBD_2667 or ECBD_3979 | -
chorismate pyruvate-lyase (amino-accepting; anthranilate-forming) | H(+) + anthranilate + H2O + pyruvate <-> NH4(+) + chorismate(2-) | intracellular | 4.1.3.27 | ECBD_2358 or ECBD_2359 | -
5-O-(1-Carboxyvinyl)-3-phosphoshikimate phosphate-lyase (chorismate-forming) | chorismate(2-) + phosphate <-> 5-O-(1-carboxylatovinyl)-3-phosphonatoshikimate | intracellular | 4.2.3.5 | ECBD_1330 | -
Phosphoenolpyruvate:3-phosphoshikimate 5-O-(1-carboxyvinyl)-transferase | 3-phosphoshikimate + phosphoenolpyruvate <-> 5-O-(1-carboxylatovinyl)-3-phosphonatoshikimate + phosphate | intracellular | 2.5.1.19 | ECBD_2687 | -
Chorismate pyruvate-lyase (amino-accepting) | H(+) + anthranilate + pyruvate + L-glutamate <-> chorismate(2-) + L-glutamine zwitterion | intracellular | 4.1.3.27 | ECBD_2358 or ECBD_2359 | -
Chorismate pyruvatemutase | chorismate(2-) <-> prephenate | intracellular | 5.4.99.5 | ECBD_1086 or ECBD_1087 | -
L-arogenate:2-oxoglutarate aminotransferase | oxaloacetate + L-arogenate(1-) <-> L-aspartate(1-) + prephenate | intracellular | 2.6.1.57, 2.6.1.78 | ECBD_3979 | -
L-arogenate:2-oxoglutarate aminotransferase | 2-oxoglutarate + L-arogenate(1-) <-> prephenate + L-glutamate | intracellular | 2.6.1.79 | ECBD_3979 | -
L-Phenylalanine:2-oxoglutarate aminotransferase | 2-oxoglutarate + L-phenylalanine <-> keto-phenylpyruvate + L-glutamate | intracellular | 2.6.1.1, 2.6.1.24, 2.6.1.42, 2.6.1.5, 2.6.1.57, 2.6.1.58, 2.6.1.60, 2.6.1.7, 2.6.1.9 | ECBD_3979 or ECBD_1638 or ECBD_2667 | -
L-Phenylalanine:oxygen oxidoreductase (deaminating) | H2O + dioxygen + L-phenylalanine <-> NH4(+) + keto-phenylpyruvate + hydrogen peroxide | intracellular | 1.4.3.2 | ECBD_1638 or ECBD_2667 or ECBD_3979 | -
L-Tyrosine:oxygen oxidoreductase (deaminating) | H(+) + H2O + dioxygen + L-tyrosine zwitterion <-> H(+) + NH4(+) + 3-(4-hydroxyphenyl)pyruvate + hydrogen peroxide | intracellular | 1.4.3.2 | ECBD_1638 or ECBD_2667 or ECBD_3979 | -
L-tyrosine:pyruvate aminotransferase | pyruvate + L-tyrosine zwitterion <-> 3-(4-hydroxyphenyl)pyruvate + L-alanine zwitterion | intracellular | 2.6.1.58 | ECBD_1638 or ECBD_2667 or ECBD_3979 | -
L-phenylalanine:pyruvate aminotransferase | pyruvate + L-phenylalanine <-> keto-phenylpyruvate + L-alanine zwitterion | intracellular | 2.6.1.58 | ECBD_1638 or ECBD_2667 or ECBD_3979 | -
ATP:shikimate 3-phosphotransferase | H(+) + 3-phosphoshikimate + ADP <-> ATP + shikimate | intracellular | 2.7.1.71 | ECBD_0357 or ECBD_3276 | -
Shikimate:pyrroloquinoline-quinone 3-oxidoreductase | 3-Dehydroshikimate + pyrroloquinoline quinol(3-) <-> pyrroloquinoline quinone + shikimate | intracellular | 1.1.5.8, 1.1.99.25 | ECBD_0470 or ECBD_1954 | -
L-serine hydro-lyase (adding indole; L-tryptophan-forming) | H2O + L-tryptophan zwitterion <-> indole + L-serine | intracellular | 4.2.1.122, 4.2.1.20 | ECBD_2361 or ECBD_2362 | -
Phosphoenolpyruvate:D-erythrose-4-phosphate C-(1-carboxyvinyl)transferase (phosphate hydrolysing, 2-carboxy-2-oxoethyl-forming) | H2O + D-erythrose 4-phosphate(2-) + phosphoenolpyruvate <-> 7-phospho-2-dehydro-3-deoxy-D-arabino-heptonate + phosphate | intracellular | 2.5.1.54, 4.1.2.15 | ECBD_1085 or ECBD_1941 or ECBD_2913 | -
2-Dehydro-3-deoxy-D-arabino-heptonate 7-phosphate phosphate-lyase (cyclyzing) | (-)-3-dehydroquinate + phosphate <-> 7-phospho-2-dehydro-3-deoxy-D-arabino-heptonate | intracellular | 4.2.3.4, 4.6.1.3 | ECBD_0358 | -
N-(5-Phospho-D-ribosyl)anthranilate:pyrophosphate phosphoribosyl-transferase | anthranilate + 5-phosphoribosyl diphosphate <-> diphosphate(3-) + N-(5-phosphonato-beta-D-ribosyl)anthranilate | intracellular | 2.4.2.18 | ECBD_2359 | -
N-(5-Phospho-beta-D-ribosyl)anthranilate ketol-isomerase | N-(5-phosphonato-beta-D-ribosyl)anthranilate <-> 1-(2-carboxylatophenylamino)-1-deoxy-D-ribulose 5-phosphate(3-) | intracellular | 5.3.1.24 | ECBD_2360 | -
3-Dehydroquinate hydro-lyase | H2O + 3-Dehydroshikimate <-> (-)-3-dehydroquinate | intracellular | 4.2.1.10 | ECBD_1953 | -